Monoterpenoid biosynthesis in an organism or community that the file does not name
Subsystem of irreversible_cochliobolus_maize_leaf_community (niazchebuet/mazie_CH), a genome-scale metabolic model of an organism or community that the file does not name. It holds 53 reactions and 8 genes.
The model file names no subsystems; reactions are grouped by the subsystem or pathway that their identifiers have in BiGG, VMH, KEGG or MetaCyc, so a group may be only a fragment of its pathway.

1. Geranyl-diphosphate diphosphate-lyase (cyclizing, sabinene-hydrate-forming) (R02006[m])
   Geranyl Diphosphate + H2O => Sabinene Hydrate + Diphosphate  (mitochondrion)
   Genes: GRMZM2G030583

2. Geranyl-diphosphate diphosphate-lyase (cyclizing, sabinene-hydrate-forming) (R02006[p])
   H2O + Geranyl Diphosphate => Sabinene Hydrate + Diphosphate  (compartment p)
   Genes: GRMZM2G030583

3. Geranyl-diphosphate diphosphate-lyase (cyclizing, sabinene-hydrate-forming) (R02006[x])
   Geranyl Diphosphate + H2O => Sabinene Hydrate + Diphosphate  (compartment x)
   Genes: GRMZM2G030583

4. Geranyl-diphosphate diphosphate-lyase (cyclizing, sabinene-hydrate-forming) (R02006[n])
   Geranyl Diphosphate + H2O => Sabinene Hydrate + Diphosphate  (nucleus)
   Genes: GRMZM2G030583

5. geranyldiphosphate diphosphate-lyase (myrcene-forming) (R02009[d])
   Geranyl Diphosphate => Myrcene + Diphosphate  (d)
   Genes: GRMZM2G030583 or GRMZM2G108609

6. geranyl-diphosphate diphosphate-lyase [cyclizing  (4S)-limonene-forming] (R02013[d])
   Geranyl Diphosphate => (-)-Limonene + Diphosphate  (d)
   Genes: GRMZM2G322047 or GRMZM2G048010 or GRMZM2G322047 or GRMZM2G108609 or GRMZM2G048010 or GRMZM2G108609

7. loganin oxygen oxidoreductase (ring cleaving) (R03555[c])
   Loganin + Oxygen + H+ + NADPH => Secologanin + 2 H2O + NADP  (cytosol)

8. loganin oxygen oxidoreductase (ring cleaving) (R03555[d])
   Loganin + Oxygen + H+ + NADPH => Secologanin + 2 H2O + NADP  (d)

9. geranyl-diphosphate diphosphate-lyase [cyclizing, (-)-alpha-pinene-forming] (R05765[d])
   Geranyl Diphosphate => (-)-Alpha-Pinene + Diphosphate  (d)
   Genes: GRMZM2G061023 or GRMZM2G108609

10. geranyl-diphosphate diphosphate-lyase [cyclizing, (-)-beta-pinene-forming] (R05766[d])
   Geranyl Diphosphate => (-)-Beta-Pinene + Diphosphate  (d)
   Genes: GRMZM2G061023 or GRMZM2G108609

11. rxn04284 (R06422[c])
   (-)-Alpha-Terpineol => 1,8-Cineole  (cytosol)

12. rxn04284 (R06422[d])
   (-)-Alpha-Terpineol => 1,8-Cineole  (d)

13. geranyl-diphosphate diphosphate-lyase [(3S)-linalool-forming] (R07631[p])
   H2O + Geranyl Diphosphate => (+)-Linalool + Diphosphate  (compartment p)
   Genes: GRMZM2G046615 or GRMZM2G064406 or GRMZM2G046615 or GRMZM2G061023 or GRMZM2G046615 or GRMZM2G061016 or GRMZM2G064406 or GRMZM2G061023 or GRMZM2G064406 or GRMZM2G061016 or GRMZM2G061023 or GRMZM2G061016

14. Geranyl-diphosphate diphosphate-lyase (cyclizing, sabinene-hydrate-forming) (R02006[q])
   H2O + Geranyl Diphosphate => Sabinene Hydrate + Diphosphate  (q)
   Genes: GRMZM2G030583

15. geranyldiphosphate diphosphate-lyase (myrcene-forming) (R02009[c])
   Geranyl Diphosphate => Myrcene + Diphosphate  (cytosol)
   Genes: GRMZM2G030583 or GRMZM2G108609

16. geranyl-diphosphate diphosphate-lyase [cyclizing  (4S)-limonene-forming] (R02013[c])
   Geranyl Diphosphate => (-)-Limonene + Diphosphate  (cytosol)
   Genes: GRMZM2G322047 or GRMZM2G048010 or GRMZM2G322047 or GRMZM2G108609 or GRMZM2G048010 or GRMZM2G108609

17. geranyl-diphosphate diphosphate-lyase [cyclizing, (-)-alpha-pinene-forming] (R05765[c])
   Geranyl Diphosphate => (-)-Alpha-Pinene + Diphosphate  (cytosol)
   Genes: GRMZM2G061023 or GRMZM2G108609

18. geranyl-diphosphate diphosphate-lyase [cyclizing, (-)-beta-pinene-forming] (R05766[c])
   Geranyl Diphosphate => (-)-Beta-Pinene + Diphosphate  (cytosol)
   Genes: GRMZM2G061023 or GRMZM2G108609

19. geranyl-diphosphate diphosphate-lyase [(3S)-linalool-forming] (R07631[q])
   H2O + Geranyl Diphosphate => (+)-Linalool + Diphosphate  (q)
   Genes: GRMZM2G046615 or GRMZM2G064406 or GRMZM2G046615 or GRMZM2G061023 or GRMZM2G046615 or GRMZM2G061016 or GRMZM2G064406 or GRMZM2G061023 or GRMZM2G064406 or GRMZM2G061016 or GRMZM2G061023 or GRMZM2G061016

20. (fwd) (R02008[m]_FWD)
   (6E)-8-Oxogeranial => Iridodial  (mitochondrion)

21. (rev) (R02008[m]_REV)
   Iridodial => (6E)-8-Oxogeranial  (mitochondrion)

22. (6E)-8-hydroxygeraniol NADP+ oxidoreductase (rev) (R08499[m]_REV)
   2 H+ + 2 NADPH + (6E)-8-Oxogeranial => (6E)-8-Hydroxygeraniol + 2 NADP  (mitochondrion)

23. (6E)-8-hydroxygeraniol NADP+ oxidoreductase (fwd) (R08499[m]_FWD)
   (6E)-8-Hydroxygeraniol + 2 NADP => 2 H+ + 2 NADPH + (6E)-8-Oxogeranial  (mitochondrion)

24. (fwd) (R02008[p]_FWD)
   (6E)-8-Oxogeranial => Iridodial  (compartment p)

25. (rev) (R02008[p]_REV)
   Iridodial => (6E)-8-Oxogeranial  (compartment p)

26. (6E)-8-hydroxygeraniol NADP+ oxidoreductase (rev) (R08499[p]_REV)
   2 H+ + 2 NADPH + (6E)-8-Oxogeranial => (6E)-8-Hydroxygeraniol + 2 NADP  (compartment p)

27. (6E)-8-hydroxygeraniol NADP+ oxidoreductase (fwd) (R08499[p]_FWD)
   (6E)-8-Hydroxygeraniol + 2 NADP => 2 H+ + 2 NADPH + (6E)-8-Oxogeranial  (compartment p)

28. (fwd) (R02008[x]_FWD)
   (6E)-8-Oxogeranial => Iridodial  (compartment x)

29. (rev) (R02008[x]_REV)
   Iridodial => (6E)-8-Oxogeranial  (compartment x)

30. (6E)-8-hydroxygeraniol NADP+ oxidoreductase (rev) (R08499[x]_REV)
   2 H+ + 2 NADPH + (6E)-8-Oxogeranial => (6E)-8-Hydroxygeraniol + 2 NADP  (compartment x)

31. (6E)-8-hydroxygeraniol NADP+ oxidoreductase (fwd) (R08499[x]_FWD)
   (6E)-8-Hydroxygeraniol + 2 NADP => 2 H+ + 2 NADPH + (6E)-8-Oxogeranial  (compartment x)

32. (fwd) (R02008[n]_FWD)
   (6E)-8-Oxogeranial => Iridodial  (nucleus)

33. (rev) (R02008[n]_REV)
   Iridodial => (6E)-8-Oxogeranial  (nucleus)

34. (6E)-8-hydroxygeraniol NADP+ oxidoreductase (rev) (R08499[n]_REV)
   2 H+ + 2 NADPH + (6E)-8-Oxogeranial => (6E)-8-Hydroxygeraniol + 2 NADP  (nucleus)

35. (6E)-8-hydroxygeraniol NADP+ oxidoreductase (fwd) (R08499[n]_FWD)
   (6E)-8-Hydroxygeraniol + 2 NADP => 2 H+ + 2 NADPH + (6E)-8-Oxogeranial  (nucleus)

36. (fwd) (R02008[q]_FWD)
   (6E)-8-Oxogeranial => Iridodial  (q)

37. (rev) (R02008[q]_REV)
   Iridodial => (6E)-8-Oxogeranial  (q)

38. (6E)-8-hydroxygeraniol NADP+ oxidoreductase (rev) (R08499[q]_REV)
   2 H+ + 2 NADPH + (6E)-8-Oxogeranial => (6E)-8-Hydroxygeraniol + 2 NADP  (q)

39. (6E)-8-hydroxygeraniol NADP+ oxidoreductase (fwd) (R08499[q]_FWD)
   (6E)-8-Hydroxygeraniol + 2 NADP => 2 H+ + 2 NADPH + (6E)-8-Oxogeranial  (q)

40. (fwd) (R05090[m]_FWD)
   Iridotrial => Deoxyloganin  (mitochondrion)

41. (rev) (R05090[m]_REV)
   Deoxyloganin => Iridotrial  (mitochondrion)

42. (fwd) (R05090[p]_FWD)
   Iridotrial => Deoxyloganin  (compartment p)

43. (rev) (R05090[p]_REV)
   Deoxyloganin => Iridotrial  (compartment p)

44. (fwd) (R05090[x]_FWD)
   Iridotrial => Deoxyloganin  (compartment x)

45. (rev) (R05090[x]_REV)
   Deoxyloganin => Iridotrial  (compartment x)

46. (fwd) (R05090[n]_FWD)
   Iridotrial => Deoxyloganin  (nucleus)

47. (rev) (R05090[n]_REV)
   Deoxyloganin => Iridotrial  (nucleus)

48. (fwd) (R05090[q]_FWD)
   Iridotrial => Deoxyloganin  (q)

49. (rev) (R05090[q]_REV)
   Deoxyloganin => Iridotrial  (q)

50. geranyl-diphosphate diphosphohydrolase (fwd) (R08396[c]_FWD)
   H2O + Geranyl Diphosphate => Diphosphate + Geraniol  (cytosol)

51. geranyl-diphosphate diphosphohydrolase (rev) (R08396[c]_REV)
   Diphosphate + Geraniol => H2O + Geranyl Diphosphate  (cytosol)

52. geranyl-diphosphate diphosphohydrolase (fwd) (R08396[q]_FWD)
   H2O + Geranyl Diphosphate => Diphosphate + Geraniol  (q)

53. geranyl-diphosphate diphosphohydrolase (rev) (R08396[q]_REV)
   Diphosphate + Geraniol => H2O + Geranyl Diphosphate  (q)

Genes: GRMZM2G030583, GRMZM2G108609, GRMZM2G322047, GRMZM2G048010, GRMZM2G061023, GRMZM2G046615, GRMZM2G064406, GRMZM2G061016